Pathway: Inositol phosphate metabolism - Escherichia coli clone D i2
KEGG pathway eld00562
Organism: Escherichia coli clone D i2 (Prokaryotes > Bacteria > Enterobacteria > Escherichia)
Genes are placed on KEGG's reference pathway by orthology. The organism may not use every step.
Class: Metabolism > Carbohydrate metabolism

[Reactions]
- 1D-myo-Inositol 3-phosphate => myo-Inositol. 1D-myo-Inositol 3-phosphate + H2O <=> myo-Inositol + Orthophosphate (R01187, EC 3.1.3.25). Catalysed by myo-inositol-1(or 4)-monophosphatase: suhB (i02_2854).
- Inositol 1-phosphate => myo-Inositol. Inositol 1-phosphate + H2O <=> myo-Inositol + Orthophosphate (R01185, EC 3.1.3.25). Catalysed by myo-inositol-1(or 4)-monophosphatase: suhB.
- Glycerone phosphate => D-Glyceraldehyde 3-phosphate. D-Glyceraldehyde 3-phosphate <=> Glycerone phosphate (R01015, EC 5.3.1.1). Catalysed by triosephosphate isomerase (TIM): tpiA (i02_4464).
- myo-Inositol 4-phosphate => myo-Inositol. myo-Inositol 4-phosphate + H2O <=> myo-Inositol + Orthophosphate (R01186, EC 3.1.3.25). Catalysed by myo-inositol-1(or 4)-monophosphatase: suhB.
- Phytic acid => Inositol 1,2,3,5,6-pentakisphosphate. Phytic acid + H2O <=> Inositol 1,2,3,5,6-pentakisphosphate + Orthophosphate (R03372, EC 3.1.3.26). Catalysed by 4-phytase / acid phosphatase: appA (i02_1025).
